Tryptophan metabolism in Shigella flexneri 2002017
Subsystem of Shigella_0 (cgj-tang/MAMBO_MCMC_run), a genome-scale metabolic model of Shigella flexneri 2002017. It holds 8 reactions and 5 genes.
The model file names no subsystems; reactions are grouped by the subsystem or pathway that their identifiers have in BiGG, VMH, KEGG or MetaCyc, so a group may be only a fragment of its pathway.

1. Hydorogen-peroxide:hydrogen-peroxide oxidoreductase, EC 1.11.1.21, 1.11.1.6
   4 O2 + 2 3-Hydroxyanthranilate ⇌ 2 H2O2 + 2 H+ + 2 O2- + Cinnavalininate  (cytosol_0)
   Genes: fig|591020.3.peg.4698

2. 5-Hydroxykynurenamine decarboxy-lyase, EC 4.1.1.28
   CO2 + 5-Hydroxykynurenamine ⇌ H+ + 5-Hydroxykynurenine  (cytosol_0)
   Genes: fig|591020.3.peg.4716

3. L-Tryptophan decarboxy-lyase, EC 4.1.1.105, 4.1.1.28
   L-Tryptophan + H+ → CO2 + Tryptamine  (cytosol_0)
   Genes: fig|591020.3.peg.4716

4. L tryptophan indole lyase deaminating pyruvate forming, EC 4.1.99.1
   H2O + L-Tryptophan → NH3 + Pyruvate + indol  (cytosol_0)
   Genes: fig|591020.3.peg.4379

5. rxn03366, EC 1.2.1.-
   H2O + NADP + 5-(2'-Formylethyl)-4,6-dihydroxypicolinate ⇌ NADPH + 2 H+ + 5-(2'-Carboxyethyl)-4,6-dihydroxypicolinate  (cytosol_0)
   Genes: fig|591020.3.peg.4048

6. rxn03365, EC 1.2.1.-
   H2O + NAD + 5-(2'-Formylethyl)-4,6-dihydroxypicolinate ⇌ NADH + 2 H+ + 5-(2'-Carboxyethyl)-4,6-dihydroxypicolinate  (cytosol_0)
   Genes: fig|591020.3.peg.4048

7. 5-Hydroxy-L-tryptophan decarboxy-lyase, EC 4.1.1.28
   H+ + 5-Hydroxy-L-tryptophan ⇌ CO2 + Serotonin  (cytosol_0)
   Genes: fig|591020.3.peg.4716

8. Indole-3-acetamide amidohydrolase, EC 3.5.1.4
   H2O + Indole-3-acetamide → NH3 + Indoleacetate  (cytosol_0)
   Genes: fig|591020.3.peg.301

Genes: fig|591020.3.peg.4698, fig|591020.3.peg.4716, fig|591020.3.peg.4379, fig|591020.3.peg.4048, fig|591020.3.peg.301